One subsystem of Path2Models BMID000000142159, a genome-scale metabolic model of Listeria monocytogenes SLCC2479: 3 reactions and 1 gene.
The model assigns no subsystems; reactions are grouped by the KEGG pathway of their KEGG reaction, so a group may be only a fragment of its pathway. Arrows are two-way because the pipeline did not curate directions.

reaction | equation | compartment | EC | gene rule | PMID
D-Arginine:2-oxoglutarate aminotransferase | D-argininium(1+) + a 2-oxocarboxylate <-> 5-guanidino-2-oxopentanoate + a D-amino acid | intracellular | 2.6.1.21 | LMOSLCC2479_1682 | -
D-Ornithine:2-oxoglutarate aminotransferase | D-ornithinium(1+) + a 2-oxocarboxylate <-> 5-amino-2-oxopentanoic acid zwitterion + a D-amino acid | intracellular | 2.6.1.21 | LMOSLCC2479_1682 | -
D-Ornithine:oxygen oxidoreductase (deaminating) | NH4(+) + 5-amino-2-oxopentanoic acid zwitterion + hydrogen peroxide <-> D-ornithinium(1+) + H2O + dioxygen | intracellular | 1.4.3.3 | LMOSLCC2479_1682 | -

Subsystem: D-Arginine and D-ornithine metabolism